# De Novo Triacylglycerol Biosynthesis TG(i-24:0/12:0/14:0) (SMP0107973, PW109014)

Organism: Rattus norvegicus
Category: Metabolic

## Description
A triglyceride (TG, triacylglycerol, TAG, or triacylglyceride) is an ester derived from glycerol and three fatty acids. Triglycerides are the main constituents of body fat in humans and other animals, as well as vegetable fat. They are also present in the blood to enable the bidirectional transference of adipose fat and blood glucose from the liver, and are a major component of human skin oils (Wikipedia). De novo biosynthesis of triglycerides is also known as the phosphatidic acid pathway, and it is mainly associated with the liver and adipose tissue. All membrane-localized enzymes are coloured dark green in the image. First, dihydroxyacetone phosphate (or glycerone phosphate) from glycolysis is used by the cytosolic enzyme glycerol-3-phosphate dehydrogenase [NAD(+)] to synthesize sn-glycerol 3-phosphate. Second, the mitochondrial outer membrane enzyme glycerol-3-phosphate acyltransferase esterifies an acyl-group to the sn-1 position of sn-glycerol 3-phosphate to form 1-acyl-sn-glycerol 3-phosphate (lysophosphatidic acid or LPA). The next three steps are localized to the endoplasmic reticulum membrane. The enzyme 1-acyl-sn-glycerol-3-phosphate acyltransferase converts LPA into phosphatidic acid (1,2-diacyl-sn-glycerol 3-phosphate) by esterifying an acyl-group to the sn-2 position of the glycerol backbone. Next, magnesium-dependent phosphatidate phosphatase catalyzes the conversion of phosphatidic acid into diacylglycerol. Last, the enzyme diacylglycerol O-acyltransferase synthesizes triacylglycerol from diacylglycerol and a fatty acyl-CoA.

## Reactions
1. NADH + Dihydroxyacetone phosphate + Hydrogen Ion => NAD + Glycerol 3-phosphate; enzyme: Glycerol-3-phosphate dehydrogenase [NAD(+)], cytoplasmic (Gpd1l)
2. Isotetracosanoyl-CoA + Glycerol 3-phosphate => Coenzyme A + LPA(i-24:0/0:0); enzyme: Glycerol-3-phosphate acyltransferase 2, mitochondrial (Gpat2)
3. Transport: LPA(i-24:0/0:0) [Mitochondrial Outer Membrane] => LPA(i-24:0/0:0) [Endoplasmic Reticulum Membrane]
4. Lauroyl-CoA + LPA(i-24:0/0:0) => Coenzyme A + PA(i-24:0/12:0); enzyme: 1-acylglycerol-3-phosphate O-acyltransferase 1
5. Water + PA(i-24:0/12:0) => DG(i-24:0/12:0/0:0) + Phosphate; enzyme: Lipin 2
6. DG(i-24:0/12:0/0:0) + Tetradecanoyl-CoA => Coenzyme A + TG(i-24:0/12:0/14:0); enzyme: Diacylglycerol O-acyltransferase (Dgat1)

## Linked pathways
Glycolysis via Dihydroxyacetone phosphate

## Proteins
Glycerol-3-phosphate dehydrogenase [NAD(+)] (Gpd1l, D3ZAP9); Glycerol-3-phosphate acyltransferase 2, mitochondrial (Gpat2, D3ZI76); 1-acylglycerol-3-phosphate O-acyltransferase 1; Lipin 2; Diacylglycerol O-acyltransferase 1 (Dgat1, Q9ERM3)

## Metabolites
Coenzyme A; DG(i-24:0/12:0/0:0); Dihydroxyacetone phosphate; Glycerol 3-phosphate; Hydrogen Ion; Isotetracosanoyl-CoA; LPA(i-24:0/0:0); Lauroyl-CoA; NAD; NADH; PA(i-24:0/12:0); Phosphate; TG(i-24:0/12:0/14:0); Tetradecanoyl-CoA; Water